A KEGG organism pathway
Organism: Lysinibacillus sp. Ag94 (Prokaryotes > Bacteria > Bacilli > Lysinibacillus)
The steps and any description are KEGG's general ones. This genome's genes are matched to them by orthology.
Only part of this genome's gene assignments is listed here.

Reaction sequence 1 (genes listed for only part of it):
Step 1: D-Fructose 6-phosphate => D-Glucosamine 6-phosphate. Reaction R00768.
Step 2: D-Glucosamine 6-phosphate <=> alpha-D-Glucosamine 1-phosphate. alpha-D-Glucosamine 1-phosphate <=> D-Glucosamine 6-phosphate (R02060, EC 5.4.2.10). Catalysed by phosphoglucosamine mutase: glmM (MY533_21050).
Step 3: alpha-D-Glucosamine 1-phosphate => N-Acetyl-alpha-D-glucosamine 1-phosphate. Acetyl-CoA + alpha-D-Glucosamine 1-phosphate <=> CoA + N-Acetyl-alpha-D-glucosamine 1-phosphate (R05332, EC 2.3.1.157). Catalysed by bifunctional UDP-N-acetylglucosamine pyrophosphorylase / glucosamine-1-phosphate N-acetyltransferase: glmU (MY533_00315).
Step 4: N-Acetyl-alpha-D-glucosamine 1-phosphate => UDP-N-acetyl-alpha-D-glucosamine. UTP + N-Acetyl-alpha-D-glucosamine 1-phosphate <=> Diphosphate + UDP-N-acetyl-alpha-D-glucosamine (R00416, EC 2.7.7.23). Catalysed by bifunctional UDP-N-acetylglucosamine pyrophosphorylase / glucosamine-1-phosphate N-acetyltransferase: glmU.
Step 5: UDP-N-acetyl-alpha-D-glucosamine => UDP-N-acetyl-3-(1-carboxyvinyl)-D-glucosamine. Reaction R00660.
Step 6: UDP-N-acetyl-3-(1-carboxyvinyl)-D-glucosamine => UDP-N-acetylmuramate. UDP-N-acetylmuramate + NAD+ <=> UDP-N-acetyl-3-(1-carboxyvinyl)-D-glucosamine + NADH + H+ (R03191, EC 1.3.1.98). Catalysed by UDP-N-acetylmuramate dehydrogenase: murB (MY533_19945). Alternatively: UDP-N-acetylmuramate + NADP+ <=> UDP-N-acetyl-3-(1-carboxyvinyl)-D-glucosamine + NADPH + H+ (R03192, EC 1.3.1.98). Catalysed by UDP-N-acetylmuramate dehydrogenase: murB.

Reaction sequence 2 (genes listed for only part of it):
Step 1: alpha-D-Glucose => alpha-D-Glucose 6-phosphate. Reaction R01786 or R02189.
Step 2: alpha-D-Glucose 6-phosphate <=> D-Glucose 1-phosphate. D-Glucose 1-phosphate <=> alpha-D-Glucose 6-phosphate (R00959, EC 5.4.2.2). Catalysed by phosphoglucomutase: MY533_05015.
Step 3: D-Glucose 1-phosphate <=> UDP-glucose. UTP + D-Glucose 1-phosphate <=> Diphosphate + UDP-glucose (R00289, EC 2.7.7.9). Catalysed by UTP--glucose-1-phosphate uridylyltransferase: galU (MY533_05085).

Further reactions:
  UDP-glucose <=> UDP-alpha-D-galactose (R00291, EC 5.1.3.2). Catalysed by UDP-glucose 4-epimerase: galE (MY533_02190), galE (MY533_05060).
  UDP-N-acetyl-alpha-D-glucosamine <=> UDP-N-acetyl-D-mannosamine (R00420, EC 5.1.3.14). Catalysed by UDP-N-acetylglucosamine 2-epimerase (non-hydrolysing): wecB (MY533_01980).
  N-Acetyl-D-glucosamine 6-phosphate => D-Glucosamine 6-phosphate. N-Acetyl-D-glucosamine 6-phosphate + H2O <=> D-Glucosamine 6-phosphate + Acetate (R02059, EC 3.5.1.25). Catalysed by N-acetylglucosamine-6-phosphate deacetylase: nagA (MY533_15405), nagA (MY533_20865).
  N-Acetyl-D-glucosamine => N-Acetyl-D-glucosamine 6-phosphate. Protein N(pi)-phospho-L-histidine + N-Acetyl-D-glucosamine <=> Protein histidine + N-Acetyl-D-glucosamine 6-phosphate (R05199, EC 2.7.1.193). Catalysed by N-acetylglucosamine PTS system EIICBA or EIICB component: nagE (MY533_08675).
  D-Glucose 1-phosphate <=> CDP-glucose. CTP + D-Glucose 1-phosphate <=> Diphosphate + CDP-glucose (R00956, EC 2.7.7.33). Catalysed by glucose-1-phosphate cytidylyltransferase: rfbF (MY533_07805).
  D-Glucose 1-phosphate => dTDP-glucose. dTTP + D-Glucose 1-phosphate <=> Diphosphate + dTDP-glucose (R02328, EC 2.7.7.24). Catalysed by glucose-1-phosphate thymidylyltransferase: rfbA (MY533_02465), rfbA (MY533_05050).

This pathway is Amino sugar and nucleotide sugar metabolism - Lysinibacillus sp. Ag94.
KEGG pathway lyq00520
Class: Metabolism > Glycan biosynthesis and metabolism

Modules complete in this genome:
  UDP-GlcNAc biosynthesis, prokaryotes, Fru-6P => UDP-GlcNAc (M00909)
  UDP-MurNAc biosynthesis, Fru-6P => UDP-MurNAc (M00995)
